One subsystem of bin_26_metaspades (gzampieri/coco_paper), a genome-scale metabolic model of an organism or community that the file does not name: 21 reactions and 23 genes.
The model file names no subsystems; reactions are grouped by the subsystem or pathway that their identifiers have in BiGG, VMH, KEGG or MetaCyc, so a group may be only a fragment of its pathway.

1. Adenylosuccinate synthase, EC 6.3.4.4
   L-Aspartate + GTP + IMP → N6-(1,2-Dicarboxyethyl)-AMP + GDP + 2 H+ + Phosphate  (cytosol)
   Genes: bin_26_metaspades__14_71

2. Adenylsuccinate lyase, EC 4.3.2.2
   N6-(1,2-Dicarboxyethyl)-AMP ⇌ AMP + Fumarate  (cytosol)
   Genes: bin_26_metaspades__14_70

3. Adenylosuccinate lyase, EC 4.3.2.2
   (S)-2-[5-Amino-1-(5-phospho-D-ribosyl)imidazole-4-carboxamido]succinate ⇌ 5-Amino-1-(5-Phospho-D-ribosyl)imidazole-4-carboxamide + Fumarate  (cytosol)
   Genes: bin_26_metaspades__14_70

4. Phosphoribosylaminoimidazolecarboxamide formyltransferase, EC 2.1.2.3
   10-Formyltetrahydrofolate + 5-Amino-1-(5-Phospho-D-ribosyl)imidazole-4-carboxamide ⇌ 5-Formamido-1-(5-phospho-D-ribosyl)imidazole-4-carboxamide + 5,6,7,8-Tetrahydrofolate  (cytosol)
   Genes: bin_26_metaspades__5_111

5. IMP cyclohydrolase, EC 3.5.4.10
   H2O + IMP ⇌ 5-Formamido-1-(5-phospho-D-ribosyl)imidazole-4-carboxamide  (cytosol)
   Genes: bin_26_metaspades__5_111

6. Phosphoribosylglycinamide formyltransferase, EC 2.1.2.2
   10-Formyltetrahydrofolate + N1-(5-Phospho-D-ribosyl)glycinamide ⇌ N2-Formyl-N1-(5-phospho-D-ribosyl)glycinamide + H+ + 5,6,7,8-Tetrahydrofolate  (cytosol)
   Genes: bin_26_metaspades__5_112

7. Phosphoribosylformylglycinamidine synthase, EC 6.3.5.3
   ATP + N2-Formyl-N1-(5-phospho-D-ribosyl)glycinamide + L-Glutamine + H2O → ADP + 2-(Formamido)-N1-(5-phospho-D-ribosyl)acetamidine + L-Glutamate + H+ + Phosphate  (cytosol)
   Genes: bin_26_metaspades__5_116

8. Phosphoribosylaminoimidazole synthase, EC 6.3.3.1
   ATP + 2-(Formamido)-N1-(5-phospho-D-ribosyl)acetamidine → ADP + 5-amino-1-(5-phospho-D-ribosyl)imidazole + 2 H+ + Phosphate  (cytosol)
   Genes: bin_26_metaspades__5_113

9. Aspartate carbamoyltransferase, EC 2.1.3.2
   L-Aspartate + Carbamoyl phosphate → N-Carbamoyl-L-aspartate + H+ + Phosphate  (cytosol)
   Genes: bin_26_metaspades__16_4 and bin_26_metaspades__16_5

10. Dihydroorotase, EC 3.5.2.3
   (S)-Dihydroorotate + H2O ⇌ N-Carbamoyl-L-aspartate + H+  (cytosol)
   Genes: bin_26_metaspades__12_17 or bin_26_metaspades__25_5

11. CTP synthase (glutamine), EC 6.3.4.2
   ATP + L-Glutamine + H2O + UTP → ADP + CTP + L-Glutamate + 2 H+ + Phosphate  (cytosol)
   Genes: bin_26_metaspades__6_3

12. Dihydroorotic acid (menaquinone-8)
   (S)-Dihydroorotate + Menaquinone 8 → Menaquinol 8 + Orotate  (cytosol)
   Genes: bin_26_metaspades__12_20 or (bin_26_metaspades__12_20 and bin_26_metaspades__25_3)

13. Orotate phosphoribosyltransferase, EC 2.4.2.10
   Orotidine 5'-phosphate + Diphosphate ⇌ Orotate + 5-Phospho-alpha-D-ribose 1-diphosphate  (cytosol)
   Genes: bin_26_metaspades__12_21

14. Glutamine phosphoribosyldiphosphate amidotransferase, EC 2.4.2.14
   L-Glutamine + H2O + 5-Phospho-alpha-D-ribose 1-diphosphate → L-Glutamate + Diphosphate + 5-Phospho-beta-D-ribosylamine  (cytosol)
   Genes: bin_26_metaspades__5_114

15. Phosphoribosylglycinamide synthase, EC 6.3.4.13
   ATP + Glycine + 5-Phospho-beta-D-ribosylamine ⇌ ADP + N1-(5-Phospho-D-ribosyl)glycinamide + H+ + Phosphate  (cytosol)
   Genes: bin_26_metaspades__5_110

16. Dihydoorotic acid dehydrogenase  irreversible, EC 1.3.99.11
   (S)-Dihydroorotate + O2 → Hydrogen peroxide + Orotate  (cytosol)
   Genes: bin_26_metaspades__12_20 and bin_26_metaspades__25_3

17. IMP dehydrogenase, EC 1.1.1.205
   H2O + IMP + Nicotinamide adenine dinucleotide → H+ + Nicotinamide adenine dinucleotide - reduced + Xanthosine 5'-phosphate  (cytosol)
   Genes: bin_26_metaspades__14_67 or bin_26_metaspades__16_16 or bin_26_metaspades__32_25

18. GMP synthase, EC 6.3.5.2
   ATP + L-Glutamine + H2O + Xanthosine 5'-phosphate → AMP + L-Glutamate + GMP + 2 H+ + Diphosphate  (cytosol)
   Genes: bin_26_metaspades__14_68

19. Guanylate kinase  GMPdATP, EC 2.7.4.8
   DATP + GMP ⇌ DADP + GDP  (cytosol)
   Genes: bin_26_metaspades__12_27

20. Orotidine-5'-phosphate decarboxylase, EC 4.1.1.23
   H+ + Orotidine 5'-phosphate → CO2 + UMP  (cytosol)
   Genes: bin_26_metaspades__12_18

21. Phosphoribosylaminoimidazolesuccinocarboxamide synthase, EC 6.3.2.6
   5-amino-1-(5-phospho-D-ribosyl)imidazole-4-carboxylate + L-Aspartate + ATP → (S)-2-[5-Amino-1-(5-phospho-D-ribosyl)imidazole-4-carboxamido]succinate + ADP + H+ + Phosphate  (cytosol)
   Genes: bin_26_metaspades__2_26

Subsystem: Purine and Pyrimidine Biosynthesis